Metabolic pathways - Klebsiella pneumoniae 32192 (part 10 of 11)
KEGG pathway kpne01100
Organism: Klebsiella pneumoniae 32192 (Prokaryotes > Bacteria > Enterobacteria > Klebsiella)
The steps and any description are KEGG's general ones. This genome's genes are matched to them by orthology.

Further reactions:
  N-Methylputrescine <=> 1-Methylpyrrolinium. N-Methylputrescine + Oxygen + H+ <=> 1-Methylpyrrolinium + Hydrogen peroxide + Ammonia (R04027, EC 1.4.3.21). Catalysed by primary-amine oxidase: tynA.
  Putrescine <=> N-Acetylputrescine. Acetyl-CoA + Putrescine <=> CoA + N-Acetylputrescine (R01154, EC 2.3.1.57). Catalysed by diamine N-acetyltransferase: KU54_013740.
  Putrescine <=> 4-Aminobutyraldehyde. Putrescine + 2-Oxoglutarate <=> 4-Aminobutyraldehyde + L-Glutamate (R01155, EC 2.6.1.82). Catalysed by putrescine aminotransferase: KU54_003240.
  3,4-Dihydroxymandelaldehyde <=> 3,4-Dihydroxyphenylethyleneglycol. 3,4-Dihydroxyphenylethyleneglycol + NAD+ <=> 3,4-Dihydroxymandelaldehyde + NADH + H+ (R04880, EC 1.1.1.1). Catalysed by alcohol dehydrogenase: KU54_026485; S-(hydroxymethyl)glutathione dehydrogenase / alcohol dehydrogenase: KU54_011680; acetaldehyde dehydrogenase / alcohol dehydrogenase: KU54_010380; alcohol dehydrogenase, propanol-preferring: adhP.
  Creatinine <=> Creatine. Creatinine + H2O <=> Creatine (R01884, EC 3.5.2.10). Catalysed by creatinine amidohydrolase: KU54_011230.
  Creatinine <=> N-Methylhydantoin. Creatinine + H2O <=> N-Methylhydantoin + Ammonia (R02922, EC 3.5.4.21). Catalysed by cytosine/creatinine deaminase: KU54_001880, KU54_011240, KU54_019120.
  L-Glutamate 5-semialdehyde <=> L-Glutamate. L-Glutamate 5-semialdehyde + NAD+ + H2O <=> L-Glutamate + NADH + H+ (R00245, EC 1.2.1.88). Catalysed by RHH-type transcriptional regulator, proline utilization regulon repressor / proline dehydrogenase / delta 1-pyrroline-5-carboxylate dehydrogenase: putA.
  3'-Phosphoadenylyl sulfate <=> Adenylyl sulfate. 3'-Phosphoadenylyl sulfate + H2O <=> Adenylyl sulfate + Orthophosphate (R00508, EC 3.1.3.7). Catalysed by 3'(2'), 5'-bisphosphate nucleotidase: KU54_024265.
  Parapyruvate <=> Pyruvate. Parapyruvate <=> 2 Pyruvate (R00008, EC 4.1.3.17). Catalysed by 4-hydroxy-4-methyl-2-oxoglutarate aldolase: KU54_000295.
  D-Tagatose <=> D-Tagatose 6-phosphate. ATP + D-Tagatose <=> ADP + D-Tagatose 6-phosphate (R02927, EC 2.7.1.101). Catalysed by tagatose kinase: KU54_003025.
  Galactitol <=> Galactitol 1-phosphate. Galactitol + Protein N(pi)-phospho-L-histidine <=> Galactitol 1-phosphate + Protein histidine (R05570, EC 2.7.1.200). Catalysed by galactitol PTS system EIIA component: KU54_002985; galactitol PTS system EIIB component: KU54_002980; galactitol PTS system EIIC component: KU54_002975, gatC (KU54_021530).
  Galactitol 1-phosphate <=> D-Tagatose 6-phosphate. Galactitol 1-phosphate + NAD+ <=> D-Tagatose 6-phosphate + NADH + H+ (R05571, EC 1.1.1.251). Catalysed by galactitol-1-phosphate 5-dehydrogenase: KU54_002970.
  D-Galactose <=> D-Tagatose (R13545, EC 5.3.1.4). Catalysed by L-arabinose isomerase: KU54_022610.
  UDP-L-arabinose <=> UDP-L-arabinofuranose (R09009, EC 5.4.99.9). Catalysed by UDP-galactopyranose mutase: KU54_008665.
  Lactose <=> alpha-D-Glucose + D-Galactose. Lactose + H2O <=> alpha-D-Glucose + D-Galactose (R01678, EC 3.2.1.23). Catalysed by beta-galactosidase: lacZ (KU54_00930), lacZ (KU54_013570).
  Raffinose <=> Sucrose. Raffinose + H2O <=> D-Galactose + Sucrose (R01103, EC 3.2.1.22). Catalysed by alpha-galactosidase: KU54_024835; alpha-galactosidase: KU54_026500.
  Raffinose <=> Melibiose. Raffinose + H2O <=> Melibiose + D-Fructose (R02410, EC 3.2.1.26). Catalysed by beta-fructofuranosidase: KU54_004810, KU54_019820.
  Melibiose <=> D-Glucose. Melibiose + H2O <=> D-Galactose + D-Glucose (R01101, EC 3.2.1.22). Catalysed by alpha-galactosidase: KU54_024835; alpha-galactosidase: KU54_026500.
  Stachyose <=> D-Gal alpha 1->6D-Gal alpha 1->6D-Glucose. Stachyose + H2O <=> D-Gal alpha 1->6D-Gal alpha 1->6D-Glucose + D-Fructose (R03635, EC 3.2.1.26). Catalysed by beta-fructofuranosidase: KU54_004810, KU54_019820.
  D-Gal alpha 1->6D-Gal alpha 1->6D-Glucose <=> D-Galactose. D-Gal alpha 1->6D-Gal alpha 1->6D-Glucose + H2O <=> D-Galactose + Melibiose (R05549, EC 3.2.1.22). Catalysed by alpha-galactosidase: KU54_024835; alpha-galactosidase: KU54_026500.
  Raffinose <=> Stachyose. Stachyose + H2O <=> Raffinose + D-Galactose (R03634, EC 3.2.1.22). Catalysed by alpha-galactosidase: KU54_024835; alpha-galactosidase: KU54_026500.
  sn-Glycerol 3-phosphate <=> Glycerone phosphate. sn-Glycerol 3-phosphate + NAD+ <=> Glycerone phosphate + NADH + H+ (R00842, EC 1.1.1.94). Catalysed by glycerol-3-phosphate dehydrogenase (NAD(P)+): KU54_000810.
  sn-Glycerol 3-phosphate <=> Glycerone phosphate. sn-Glycerol 3-phosphate + NADP+ <=> Glycerone phosphate + NADPH + H+ (R00844, EC 1.1.1.94). Catalysed by glycerol-3-phosphate dehydrogenase (NAD(P)+): KU54_000810.
  sn-Glycerol 3-phosphate <=> Glycerol. ATP + Glycerol <=> ADP + sn-Glycerol 3-phosphate (R00847, EC 2.7.1.30). Catalysed by glycerol kinase: glpK (KU54_000510), KU54_019295.
  sn-Glycerol 3-phosphate <=> Glycerone phosphate. sn-Glycerol 3-phosphate + FAD <=> Glycerone phosphate + FADH2 (R00848, EC 1.1.5.3). Catalysed by glycerol-3-phosphate dehydrogenase: glpD (KU54_001665), KU54_007840; glycerol-3-phosphate dehydrogenase subunit B: KU54_007835; glycerol-3-phosphate dehydrogenase subunit C: glpC (KU54_007830).
  sn-Glycerol 3-phosphate <=> 1-Acyl-sn-glycerol 3-phosphate. Acyl phosphate + sn-Glycerol 3-phosphate <=> 1-Acyl-sn-glycerol 3-phosphate + Orthophosphate (R12241, EC 2.3.1.275). Catalysed by acyl phosphate:glycerol-3-phosphate acyltransferase: KU54_003455.
  1-Organyl-2-lyso-sn-glycero-3-phosphocholine <=> 1-Radyl-2-acyl-sn-glycero-3-phosphocholine. 1-Radyl-2-acyl-sn-glycero-3-phosphocholine + H2O <=> 1-Organyl-2-lyso-sn-glycero-3-phosphocholine + Carboxylate (R07387, EC 3.1.1.4). Catalysed by phospholipase A1/A2: KU54_026045.
  1,2-Diacyl-sn-glycerol <=> Phosphatidate. ATP + 1,2-Diacyl-sn-glycerol <=> ADP + Phosphatidate (R02240, EC 2.7.1.107). Catalysed by diacylglycerol kinase (ATP): KU54_025260.
  N-Acetyl-D-glucosamine 6-phosphate <=> D-Glucosamine 6-phosphate. N-Acetyl-D-glucosamine 6-phosphate + H2O <=> D-Glucosamine 6-phosphate + Acetate (R02059, EC 3.5.1.25). Catalysed by N-acetylglucosamine-6-phosphate deacetylase: nagA (KU54_018775).
  N-Acetyl-D-glucosamine 6-phosphate <=> N-Acetyl-D-mannosamine 6-phosphate (R02087, EC 5.1.3.9). Catalysed by N-acylglucosamine-6-phosphate 2-epimerase: KU54_002580.
  N-Acetyl-D-glucosamine 6-phosphate <=> N-Acetylmuramic acid 6-phosphate. (R)-Lactate + N-Acetyl-D-glucosamine 6-phosphate <=> N-Acetylmuramic acid 6-phosphate + H2O (R08555, EC 4.2.1.126). Catalysed by N-acetylmuramic acid 6-phosphate etherase: murQ (KU54_000325), KU54_013895.
  3-(Methylthio)propanoate <=> 1,2-Dihydroxy-5-(methylthio)pent-1-en-3-one. 1,2-Dihydroxy-5-(methylthio)pent-1-en-3-one + Oxygen <=> 3-(Methylthio)propanoate + Formate + CO (R07363, EC 1.13.11.53). Catalysed by 1,2-dihydroxy-3-keto-5-methylthiopentene dioxygenase: KU54_019060.
  Ethylene glycol <=> Glycolaldehyde. Ethylene glycol + NAD+ <=> Glycolaldehyde + NADH + H+ (R01781, EC 1.1.1.77). Catalysed by lactaldehyde reductase: KU54_005310.
  Phytic acid <=> Inositol 1,2,3,5,6-pentakisphosphate. Phytic acid + H2O <=> Inositol 1,2,3,5,6-pentakisphosphate + Orthophosphate (R03372, EC 3.1.3.26). Catalysed by 4-phytase / acid phosphatase: KU54_019140.
  Lactosylceramide <=> Globotriaosylceramide. H2O + Globotriaosylceramide <=> D-Galactose + Lactosylceramide (R05961, EC 3.2.1.22). Catalysed by alpha-galactosidase: KU54_024835; alpha-galactosidase: KU54_026500.
  4-(4-Deoxy-alpha-D-gluc-4-enuronosyl)-D-galacturonate <=> 5-Dehydro-4-deoxy-D-glucuronate. 4-(4-Deoxy-alpha-D-gluc-4-enuronosyl)-D-galacturonate <=> 2 5-Dehydro-4-deoxy-D-glucuronate (R04382, EC 4.2.2.6). Catalysed by oligogalacturonide lyase: KU54_004775.
  Digalacturonate <=> 4-Deoxy-L-threo-hex-4-enopyranuronate. Digalacturonate <=> 4-Deoxy-L-threo-hex-4-enopyranuronate + D-Galacturonate (R13198, EC 4.2.2.6). Catalysed by oligogalacturonide lyase: KU54_004775.
  4-Deoxy-L-threo-hex-4-enopyranuronate <=> 5-Dehydro-4-deoxy-D-glucuronate (R13196, EC 4.2.99.25). Catalysed by unsaturated pyranuronate lyase: KU54_004840.
  Ethanolamine <=> Acetaldehyde. Ethanolamine <=> Acetaldehyde + Ammonia (R00749, EC 4.3.1.7). Catalysed by ethanolamine ammonia-lyase large subunit: KU54_007110, KU54_021245; ethanolamine ammonia-lyase small subunit: KU54_007115, KU54_021250; ethanolamine utilization protein EutA: eutA (KU54_007105).
  CDP-diacylglycerol <=> Phosphatidylglycerophosphate. CDP-diacylglycerol + sn-Glycerol 3-phosphate <=> CMP + Phosphatidylglycerophosphate (R01801, EC 2.7.8.5). Catalysed by CDP-diacylglycerol---glycerol-3-phosphate 3-phosphatidyltransferase: KU54_009240.
  Phosphatidylglycerophosphate <=> Phosphatidylglycerol. Phosphatidylglycerophosphate + H2O <=> Phosphatidylglycerol + Orthophosphate (R02029, EC 3.1.3.27). Catalysed by phosphatidylglycerophosphatase A: KU54_020915; phosphatidylglycerophosphatase B: KU54_015290.
  Cardiolipin <=> Phosphatidylglycerol. 2 Phosphatidylglycerol <=> Cardiolipin + Glycerol (R07390, EC 2.7.8.-). Catalysed by cardiolipin synthase A/B: cls (KU54_010435), KU54_018180.
  D-Glucose 6-phosphate <=> D-Glucose. ATP + D-Glucose <=> ADP + D-Glucose 6-phosphate (R00299, EC 2.7.1.2). Catalysed by glucokinase: glk.
  D-Glucose 6-phosphate <=> D-Fructose 6-phosphate (R00771, EC 5.3.1.9). Catalysed by glucose-6-phosphate isomerase: pgi.
  Lactosylceramide <=> Glucosylceramide. Lactosylceramide + H2O <=> Glucosylceramide + D-Galactose (R03355, EC 3.2.1.23). Catalysed by beta-galactosidase: lacZ.
  Glutathione <=> Cys-Gly. Glutathione + H2O <=> Cys-Gly + L-Glutamate (R00494, EC 3.4.19.13). Catalysed by gamma-glutamyltranspeptidase / glutathione hydrolase: ggt (KU54_001580).
  Cys-Gly <=> Glycine + L-Cysteine. Cys-Gly + H2O <=> L-Cysteine + Glycine (R00899, EC 3.4.11.1, 3.4.11.2, 3.4.11.23, 3.4.13.-). Catalysed by leucyl aminopeptidase: KU54_023940; aminopeptidase N: pepN (KU54_017160); dipeptidase D: KU54_021595; PepB aminopeptidase: KU54_006765.
  Glutathione <=> (5-L-Glutamyl)-L-amino acid. Glutathione + L-Amino acid <=> Cys-Gly + (5-L-Glutamyl)-L-amino acid (R01262, EC 2.3.2.2). Catalysed by gamma-glutamyltranspeptidase / glutathione hydrolase: ggt.
  Glutathione <=> R-S-Glutathione. RX + Glutathione <=> Halide + R-S-Glutathione (R03522, EC 2.5.1.18). Catalysed by glutathione S-transferase: KU54_001275, KU54_007615, KU54_011575, KU54_017890, KU54_021535, KU54_025065.
  R-S-Glutathione <=> R-S-Cysteinylglycine. R-S-Glutathione + H2O <=> R-S-Cysteinylglycine + L-Glutamate (R03916, EC 2.3.2.2). Catalysed by gamma-glutamyltranspeptidase / glutathione hydrolase: ggt.
  R-S-Cysteinylglycine <=> S-Substituted L-cysteine. R-S-Cysteinylglycine + H2O <=> S-Substituted L-cysteine + Glycine (R04951, EC 3.4.11.1, 3.4.11.2, 3.4.11.23, 3.4.13.-). Catalysed by leucyl aminopeptidase: KU54_023940; aminopeptidase N: pepN; dipeptidase D: KU54_021595; PepB aminopeptidase: KU54_006765.
  Glutathione disulfide <=> Glutathione. 2 Glutathione + NADP+ <=> Glutathione disulfide + NADPH + H+ (R00115, EC 1.8.1.7). Catalysed by glutathione reductase (NADPH): KU54_001280.
  Glutathione <=> 5-Oxoproline + Cys-Gly. Glutathione <=> Cys-Gly + 5-Oxoproline (R11861, EC 4.3.2.7). Catalysed by glutathione-specific gamma-glutamylcyclotransferase: KU54_010225.
  Glutathione disulfide <=> Glutathione. Hydrogen peroxide + 2 Glutathione <=> Glutathione disulfide + 2 H2O (R00274, EC 1.11.1.9). Catalysed by glutathione peroxidase: btuE (KU54_010555), KU54_015810.
  L-Fucose <=> L-Fuculose (R03163, EC 5.3.1.25, 5.3.1.3). Catalysed by L-fucose/D-arabinose isomerase: fucI (KU54_005290).
  L-Fuculose <=> L-Fuculose 1-phosphate. ATP + L-Fuculose <=> ADP + L-Fuculose 1-phosphate (R03241, EC 2.7.1.51). Catalysed by L-fuculokinase: KU54_005285.
  L-Fuculose 1-phosphate <=> Glycerone phosphate. L-Fuculose 1-phosphate <=> Glycerone phosphate + (S)-Lactaldehyde (R02262, EC 4.1.2.17). Catalysed by L-fuculose-phosphate aldolase: KU54_005305.
  Nitroalkane <=> Nitrite. Ethylnitronate + Oxygen + Reduced FMN <=> Acetaldehyde + Nitrite + FMN + H2O (R00025, EC 1.13.12.16). Catalysed by nitronate monooxygenase: KU54_013310.
  (R)-Malate <=> Pyruvate. (R)-Malate + NAD+ <=> Pyruvate + CO2 + NADH + H+ (R00215, EC 1.1.1.83). Catalysed by tartrate dehydrogenase/decarboxylase / D-malate dehydrogenase: KU54_015410, KU54_016690.
  4-Carboxy-4-hydroxy-2-oxoadipate <=> Oxaloacetate. 4-Carboxy-4-hydroxy-2-oxoadipate <=> Oxaloacetate + Pyruvate (R00350, EC 4.1.3.17). Catalysed by 4-hydroxy-4-methyl-2-oxoglutarate aldolase: KU54_000295.
  4-Hydroxy-2-oxoglutarate <=> Glyoxylate. 4-Hydroxy-2-oxoglutarate <=> Pyruvate + Glyoxylate (R00470, EC 4.1.3.42). Catalysed by 2-dehydro-3-deoxyphosphogluconate aldolase / (4S)-4-hydroxy-2-oxoglutarate aldolase: KU54_009480.
  L-Asparagine <=> L-Aspartate. ATP + L-Aspartate + Ammonia <=> AMP + Diphosphate + L-Asparagine (R00483, EC 6.3.1.1). Catalysed by aspartate--ammonia ligase: KU54_026780.
  L-Asparagine <=> L-Aspartate. L-Asparagine + H2O <=> L-Aspartate + Ammonia (R00485, EC 3.5.1.1). Catalysed by L-asparaginase: ansA (KU54_015705), KU54_015950; L-asparaginase / beta-aspartyl-peptidase: KU54_017935.
  L-Asparagine <=> L-Aspartate. ATP + L-Aspartate + L-Glutamine + H2O <=> AMP + Diphosphate + L-Asparagine + L-Glutamate (R00578, EC 6.3.5.4). Catalysed by asparagine synthase (glutamine-hydrolysing): asnB (KU54_018790).
  ITP <=> IDP. ITP + H2O <=> IDP + Orthophosphate (R00719, EC 3.6.1.73). Catalysed by inosine/xanthosine triphosphatase: yjjX (KU54_022975).
  ITP <=> IMP. ITP + H2O <=> IMP + Diphosphate (R00720, EC 3.6.1.66). Catalysed by XTP/dITP diphosphohydrolase: KU54_004130; nucleoside triphosphate diphosphatase: mazG.
  ITP <=> IDP. ATP + IDP <=> ADP + ITP (R00722, EC 2.7.4.6). Catalysed by nucleoside-diphosphate kinase: KU54_006795.
  Ethanol <=> Acetaldehyde. Ethanol + NADP+ <=> Acetaldehyde + NADPH + H+ (R00746, EC 1.1.1.2). Catalysed by alcohol/geraniol dehydrogenase (NADP+): KU54_023835; alcohol dehydrogenase (NADP+): KU54_000435.
  Ethanol <=> Acetaldehyde. Ethanol + NAD+ <=> Acetaldehyde + NADH + H+ (R00754, EC 1.1.1.1). Catalysed by alcohol dehydrogenase: KU54_026485; S-(hydroxymethyl)glutathione dehydrogenase / alcohol dehydrogenase: KU54_011680; alcohol dehydrogenase: KU54_007095; acetaldehyde dehydrogenase / alcohol dehydrogenase: KU54_010380; alcohol dehydrogenase, propanol-preferring: adhP.
  Maltose 6'-phosphate <=> D-Glucose 6-phosphate. H2O + Maltose 6'-phosphate <=> D-Glucose + D-Glucose 6-phosphate (R00838, EC 3.2.1.122). Catalysed by maltose-6'-phosphate glucosidase: KU54_000105, KU54_013135.
  Mannitol <=> D-Fructose. Mannitol + NAD+ <=> D-Fructose + NADH + H+ (R00868, EC 1.1.1.11). Catalysed by D-arabinitol 4-dehydrogenase: KU54_008380.
  D-Sorbitol <=> D-Fructose. D-Sorbitol + NAD+ <=> D-Fructose + NADH + H+ (R00875, EC 1.1.1.14). Catalysed by L-iditol 2-dehydrogenase: KU54_015740.
  D-Ribose <=> D-Ribose 5-phosphate. ATP + D-Ribose <=> ADP + D-Ribose 5-phosphate (R01051, EC 2.7.1.15). Catalysed by ribokinase: KU54_012900, KU54_013050, KU54_026740.
  ADP-ribose <=> D-Ribose 5-phosphate. ADP-ribose + H2O <=> AMP + D-Ribose 5-phosphate (R01054, EC 3.6.1.13, 3.6.1.-). Catalysed by ADP-ribose diphosphatase: KU54_000420, nudF (KU54_003540); ADP compounds hydrolase: nudE (KU54_001790).
  Butanal <=> Butanoyl-CoA. Butanal + CoA + NAD+ <=> Butanoyl-CoA + NADH + H+ (R01172, EC 1.2.1.10). Catalysed by acetaldehyde dehydrogenase / alcohol dehydrogenase: KU54_010380; acetaldehyde dehydrogenase: KU54_010835.
  2-Oxosuccinamate <=> Oxaloacetate. 2-Oxosuccinamate + H2O <=> Oxaloacetate + Ammonia (R00348, EC 3.5.1.3). Catalysed by omega-amidase: KU54_021675.
  Phenyllactate <=> Phenylpyruvate. Phenyllactate + NAD+ <=> Phenylpyruvate + NADH + H+ (R01370, EC 1.1.1.237). Catalysed by hydroxycarboxylate dehydrogenase B: KU54_010985.
  Phenyllactate <=> Phenylpyruvate. Phenyllactate + NADP+ <=> Phenylpyruvate + NADPH + H+ (R01371, EC 1.1.1.237). Catalysed by hydroxycarboxylate dehydrogenase B: KU54_010985.
  Acyl-[acyl-carrier protein] <=> trans-2,3-Dehydroacyl-[acyl-carrier protein]. Acyl-[acyl-carrier protein] + NADP+ <=> trans-2,3-Dehydroacyl-[acyl-carrier protein] + NADPH + H+ (R01404, EC 1.3.1.10). Catalysed by enoyl-[acyl-carrier protein] reductase I: KU54_015230.
  5-Methylcytosine <=> Thymine. 5-Methylcytosine + H2O <=> Thymine + Ammonia (R01411, EC 3.5.4.1). Catalysed by cytosine/creatinine deaminase: KU54_001880, KU54_011240, KU54_019120.
  1,4-beta-D-Xylan <=> D-Xylose. D-Xylose + 1,4-beta-D-Xylan <=> 1,4-beta-D-Xylan + H2O (R01433, EC 3.2.1.37). Catalysed by xylan 1,4-beta-xylosidase: KU54_023700.
  D-Xylose <=> D-Xylulose (R01432, EC 5.3.1.5). Catalysed by xylose isomerase: KU54_000930, KU54_023690.
  Cob(I)alamin <=> Cobamide coenzyme. ATP + Cob(I)alamin <=> Triphosphate + Cobamide coenzyme (R01492, EC 2.5.1.154, 2.5.1.17). Catalysed by cob(I)alamin adenosyltransferase: KU54_003295; ethanolamine utilization cobalamin adenosyltransferase: KU54_007065; cob(I)alamin adenosyltransferase: KU54_015350.
  Deoxycytidine <=> dCMP. dCMP + H2O <=> Deoxycytidine + Orthophosphate (R01664, EC 3.1.3.5, 3.1.3.89, 3.1.3.-). Catalysed by 5'-nucleotidase: KU54_018785; 5'/3'-nucleotidase: surE; 5'-deoxynucleotidase: KU54_007660; pyrimidine 5'-nucleotidase: KU54_023070; 5'-nucleotidase / UDP-sugar diphosphatase: ushA.
  Pyridoxal <=> Pyridoxine. Pyridoxine + NADP+ <=> Pyridoxal + NADPH + H+ (R01708, EC 1.1.1.65). Catalysed by pyridoxine 4-dehydrogenase: KU54_004745.
  Pyridoxal <=> Pyridoxamine. Pyridoxamine + H2O + Oxygen <=> Pyridoxal + Ammonia + Hydrogen peroxide (R01710, EC 1.4.3.5). Catalysed by pyridoxamine 5'-phosphate oxidase: KU54_011560.
  Pyridoxal <=> Pyridoxine. Pyridoxine + Oxygen <=> Pyridoxal + Hydrogen peroxide (R01711, EC 1.4.3.5). Catalysed by pyridoxamine 5'-phosphate oxidase: KU54_011560.
  (R)-S-Lactoylglutathione <=> (R)-Lactate. (R)-S-Lactoylglutathione + H2O <=> Glutathione + (R)-Lactate (R01736, EC 3.1.2.6). Catalysed by hydroxyacylglutathione hydrolase: KU54_017215, KU54_021710.
  2-Keto-D-gluconic acid <=> D-Gluconic acid. D-Gluconic acid + NADP+ <=> 2-Keto-D-gluconic acid + NADPH + H+ (R01739, EC 1.1.1.215). Catalysed by glyoxylate/hydroxypyruvate/2-ketogluconate reductase: KU54_001005.
  2-Keto-D-gluconic acid <=> D-Gluconic acid. D-Gluconic acid + FAD <=> 2-Keto-D-gluconic acid + FADH2 (R01741, EC 1.1.99.3). Catalysed by gluconate 2-dehydrogenase alpha chain: KU54_011020; gluconate 2-dehydrogenase gamma chain: KU54_011015.
  O-Acetyl-L-homoserine <=> L-Homoserine. Acetyl-CoA + L-Homoserine <=> CoA + O-Acetyl-L-homoserine (R01776, EC 2.3.1.31). Catalysed by homoserine O-succinyltransferase/O-acetyltransferase: KU54_025445.
  Quinate <=> 3-Dehydroquinate. Quinate + PQQ <=> PQQH2 + 3-Dehydroquinate (R01873, EC 1.1.5.8). Catalysed by quinate dehydrogenase (quinone): KU54_011685.
  Glutathionylspermidine <=> Spermidine + Glutathione. ATP + Glutathione + Spermidine <=> ADP + Orthophosphate + Glutathionylspermidine (R01917, EC 6.3.1.8). Catalysed by glutathionylspermidine amidase/synthetase: KU54_003700.
  Glutathionylspermidine <=> Spermidine + Glutathione. Glutathionylspermidine + H2O <=> Glutathione + Spermidine (R01918, EC 3.5.1.78). Catalysed by glutathionylspermidine amidase/synthetase: KU54_003700.
  O-Acetyl-L-homoserine <=> L-Homocysteine. O-Acetyl-L-homoserine + Thiosulfate + Thioredoxin + H+ <=> L-Homocysteine + Sulfite + Thioredoxin disulfide + Acetate (R02026). Catalysed by cystathionine gamma-synthase: KU54_026345.
  Mannitol <=> D-Mannitol 1-phosphate. D-Mannitol 1-phosphate + H2O <=> Mannitol + Orthophosphate (R02167, EC 3.1.3.22). Catalysed by mannitol-1-/sugar-/sorbitol-6-phosphatase: KU54_007650; mannitol-1-/sugar-/sorbitol-6-/2-deoxyglucose-6-phosphatase: KU54_008395, KU54_015490.
  D-Mannitol 1-phosphate <=> D-Fructose 6-phosphate. D-Mannitol 1-phosphate + NAD+ <=> D-Fructose 6-phosphate + NADH + H+ (R00758, EC 1.1.1.17). Catalysed by mannitol-1-phosphate 5-dehydrogenase: KU54_000855.
  Propane-1,2-diol <=> (S)-Lactaldehyde. Propane-1,2-diol + NAD+ <=> (S)-Lactaldehyde + NADH + H+ (R02257, EC 1.1.1.77). Catalysed by lactaldehyde reductase: KU54_005310.
  (S)-Lactaldehyde <=> (S)-Lactate. (S)-Lactaldehyde + NAD+ + H2O <=> (S)-Lactate + NADH + H+ (R01446, EC 1.2.1.22). Catalysed by lactaldehyde dehydrogenase / glycolaldehyde dehydrogenase: KU54_014175.
  (S)-Lactaldehyde <=> Methylglyoxal. (S)-Lactaldehyde + NAD+ <=> Methylglyoxal + NADH + H+ (R10715, EC 1.1.1.6). Catalysed by glycerol dehydrogenase: gldA.
  Arachidonate <=> Phosphatidylcholine. Phosphatidylcholine + H2O <=> 1-Acyl-sn-glycero-3-phosphocholine + Arachidonate (R01317, EC 3.1.1.4). Catalysed by phospholipase A1/A2: KU54_026045.
  Nicotinamide-beta-riboside <=> Nicotinamide. Nicotinamide-beta-riboside + Orthophosphate <=> Nicotinamide + alpha-D-Ribose 1-phosphate (R02294, EC 2.4.2.1). Catalysed by purine-nucleoside phosphorylase: deoD.
  Nicotinamide-beta-riboside <=> Nicotinamide D-ribonucleotide. Nicotinamide D-ribonucleotide + H2O <=> Nicotinamide-beta-riboside + Orthophosphate (R02323, EC 3.1.3.5). Catalysed by 5'-nucleotidase: KU54_018785; 5'/3'-nucleotidase: surE; 5'-nucleotidase / UDP-sugar diphosphatase: ushA.
  Nicotinamide D-ribonucleotide <=> NAD+. NAD+ + H2O <=> AMP + Nicotinamide D-ribonucleotide (R00103, EC 3.6.1.22, 3.6.1.9). Catalysed by NAD+ diphosphatase: nudC; nucleoside triphosphate diphosphatase: mazG.
  Nicotinamide D-ribonucleotide <=> NAD+. ATP + Nicotinamide D-ribonucleotide <=> Diphosphate + NAD+ (R00137, EC 2.7.7.1, 2.7.7.18). Catalysed by nicotinate-nucleotide adenylyltransferase: KU54_018915; HTH-type transcriptional regulator, transcriptional repressor of NAD biosynthesis genes: KU54_022995.
  Nicotinamide D-ribonucleotide <=> Nicotinate D-ribonucleotide. Nicotinamide D-ribonucleotide + H2O <=> Nicotinate D-ribonucleotide + Ammonia (R02322, EC 3.5.1.42). Catalysed by nicotinamide-nucleotide amidase: KU54_005935.
  Nicotinamide-beta-riboside <=> Nicotinamide D-ribonucleotide. ATP + Nicotinamide-beta-riboside <=> ADP + Nicotinamide D-ribonucleotide (R02324, EC 2.7.1.22). Catalysed by HTH-type transcriptional regulator, transcriptional repressor of NAD biosynthesis genes: KU54_022995.
  Propane-1,2-diol <=> Propanal. Propane-1,2-diol <=> Propanal + H2O (R02376, EC 4.2.1.28). Catalysed by propanediol dehydratase large subunit: pduC (KU54_005100); propanediol dehydratase medium subunit: pduD (KU54_005095); propanediol dehydratase small subunit: pduE (KU54_005090).
  Propane-1-ol <=> Propanal. Propane-1-ol + NAD+ <=> Propanal + NADH + H+ (R02377, EC 1.1.1.202). Catalysed by 1,3-propanediol dehydrogenase: KU54_003305; 1-propanol dehydrogenase: KU54_005040.
  L-Rhamnose <=> L-Rhamnulose (R02437, EC 5.3.1.14). Catalysed by L-rhamnose isomerase: KU54_026455.
  L-Rhamnulose <=> L-Rhamnulose 1-phosphate. ATP + L-Rhamnulose <=> ADP + L-Rhamnulose 1-phosphate (R03014, EC 2.7.1.5). Catalysed by rhamnulokinase: KU54_026450.
  L-Rhamnulose 1-phosphate <=> Glycerone phosphate. L-Rhamnulose 1-phosphate <=> Glycerone phosphate + (S)-Lactaldehyde (R02263, EC 4.1.2.19). Catalysed by rhamnulose-1-phosphate aldolase: KU54_026460.
  2-Dehydro-3-deoxy-L-rhamnonate <=> (S)-Lactaldehyde. 2-Dehydro-3-deoxy-L-rhamnonate <=> (S)-Lactaldehyde + Pyruvate (R02261, EC 4.1.2.53). Catalysed by 2-dehydro-3-deoxy-L-rhamnonate aldolase: KU54_007825.
  Deoxycytidine <=> Deoxyuridine. Deoxycytidine + H2O <=> Deoxyuridine + Ammonia (R02485, EC 3.5.4.5). Catalysed by cytidine deaminase: KU54_008170.
  Deoxyuridine <=> dUMP. ATP + Deoxyuridine <=> ADP + dUMP (R02099, EC 2.7.1.21). Catalysed by thymidine kinase: KU54_010375.
  Deoxyuridine <=> dUMP. dUMP + H2O <=> Deoxyuridine + Orthophosphate (R02102, EC 3.1.3.5, 3.1.3.89, 3.1.3.-). Catalysed by 5'-nucleotidase: KU54_018785; 5'/3'-nucleotidase: surE; 5'-deoxynucleotidase: KU54_007660; pyrimidine 5'-nucleotidase: KU54_023070; 5'-nucleotidase / UDP-sugar diphosphatase: ushA.
  Deoxyuridine <=> Uracil. Deoxyuridine + Orthophosphate <=> Uracil + 2-Deoxy-D-ribose 1-phosphate (R02484, EC 2.4.2.3, 2.4.2.4, 2.4.2.1). Catalysed by uridine phosphorylase: KU54_026100; thymidine phosphorylase: KU54_023030; purine-nucleoside phosphorylase: deoD.
  (R)-Lactaldehyde <=> Methylglyoxal. (R)-Lactaldehyde + NAD+ <=> Methylglyoxal + NADH + H+ (R02527, EC 1.1.1.79). Catalysed by glyoxylate/hydroxypyruvate reductase: KU54_006230, ghrA.
  (R)-S-Lactoylglutathione <=> Methylglyoxal. (R)-S-Lactoylglutathione <=> Glutathione + Methylglyoxal (R02530, EC 4.4.1.5). Catalysed by lactoylglutathione lyase: KU54_011330, KU54_011490, KU54_013060.
  Mannitol <=> D-Mannitol 1-phosphate. Protein N(pi)-phospho-L-histidine + Mannitol <=> Protein histidine + D-Mannitol 1-phosphate (R02704, EC 2.7.1.197). Catalysed by mannitol PTS system EIIA component: KU54_013150; mannitol PTS system EIICBA or EIICB component: KU54_000860.
  beta-D-Fructose 6-phosphate <=> alpha-D-Glucose 6-phosphate. alpha-D-Glucose 6-phosphate <=> beta-D-Fructose 6-phosphate (R02740, EC 5.3.1.9). Catalysed by glucose-6-phosphate isomerase: pgi.
  2-Deoxy-D-ribose 1-phosphate <=> 2-Deoxy-D-ribose 5-phosphate (R02749, EC 5.4.2.7). Catalysed by phosphopentomutase: KU54_023025.
  2-Deoxy-D-ribose 5-phosphate <=> D-Glyceraldehyde 3-phosphate. 2-Deoxy-D-ribose 5-phosphate <=> D-Glyceraldehyde 3-phosphate + Acetaldehyde (R01066, EC 4.1.2.4). Catalysed by deoxyribose-phosphate aldolase: KU54_013035, KU54_023035.
  2-Deoxy-D-ribose 5-phosphate <=> Deoxyribose. 2-Deoxy-D-ribose 5-phosphate + ADP <=> Deoxyribose + ATP (R02750, EC 2.7.1.15). Catalysed by ribokinase: KU54_012900, KU54_013050, KU54_026740.
  3-Oxoacyl-[acyl-carrier protein] <=> (3R)-3-Hydroxyacyl-[acyl-carrier protein]. (3R)-3-Hydroxyacyl-[acyl-carrier protein] + NADP+ <=> 3-Oxoacyl-[acyl-carrier protein] + NADPH + H+ (R02767, EC 1.1.1.100). Catalysed by 3-oxoacyl-[acyl-carrier protein] reductase: KU54_013075, fabG, KU54_019180, KU54_021520.
  (3R)-3-Hydroxyacyl-[acyl-carrier protein] <=> trans-2,3-Dehydroacyl-[acyl-carrier protein]. (3R)-3-Hydroxyacyl-[acyl-carrier protein] <=> trans-2,3-Dehydroacyl-[acyl-carrier protein] + H2O (R10208, EC 4.2.1.59). Catalysed by 3-hydroxyacyl-[acyl-carrier protein] dehydratase / trans-2-decenoyl-[acyl-carrier protein] isomerase: KU54_017085; 3-hydroxyacyl-[acyl-carrier-protein] dehydratase: KU54_021880.
  UDP-N-acetylmuramoyl-L-alanine <=> UDP-N-acetylmuramoyl-L-alanyl-D-glutamate. ATP + UDP-N-acetylmuramoyl-L-alanine + D-Glutamate <=> ADP + Orthophosphate + UDP-N-acetylmuramoyl-L-alanyl-D-glutamate (R02783, EC 6.3.2.9). Catalysed by UDP-N-acetylmuramoylalanine--D-glutamate ligase: murD (KU54_022440).
  UDP-N-acetylmuramoyl-L-alanyl-gamma-D-glutamyl-L-lysine <=> UDPMurNAc(oyl-L-Ala-D-gamma-Glu-L-Lys-D-Ala-D-Ala). ATP + UDP-N-acetylmuramoyl-L-alanyl-gamma-D-glutamyl-L-lysine + D-Alanyl-D-alanine <=> ADP + Orthophosphate + UDPMurNAc(oyl-L-Ala-D-gamma-Glu-L-Lys-D-Ala-D-Ala) (R04573, EC 6.3.2.10). Catalysed by UDP-N-acetylmuramoyl-tripeptide--D-alanyl-D-alanine ligase: murF.
  UDPMurNAc(oyl-L-Ala-D-gamma-Glu-L-Lys-D-Ala-D-Ala) <=> MurAc(oyl-L-Ala-D-gamma-Glu-L-Lys-D-Ala-D-Ala)-diphospho-undecaprenol. UDPMurNAc(oyl-L-Ala-D-gamma-Glu-L-Lys-D-Ala-D-Ala) + di-trans,poly-cis-Undecaprenyl phosphate <=> UMP + MurAc(oyl-L-Ala-D-gamma-Glu-L-Lys-D-Ala-D-Ala)-diphospho-undecaprenol (R05629, EC 2.7.8.13). Catalysed by phospho-N-acetylmuramoyl-pentapeptide-transferase: mraY.
